Phenylalanine, tyrosine and tryptophan biosynthesis in Saccharomyces cerevisiae S288C
Subsystem of Model Exported from COBRA Toolbox (hongzhonglu/yeast_GEM_multi_omics_analysis), a genome-scale metabolic model of Saccharomyces cerevisiae S288C. It holds 21 reactions and 14 genes.

1. 2-deoxy-D-arabino-heptulosonate 7-phosphate synthetase (r_0020)
   D-erythrose 4-phosphate + H2O + phosphoenolpyruvate => 7-phospho-2-dehydro-3-deoxy-D-arabino-heptonic acid + phosphate  (cytoplasm)
   Genes: ARO3 or ARO4

2. 3-deoxy-D-arabino-heptulosonate 7-phosphate synthetase (r_0042)
   D-erythrose 4-phosphate + H2O + phosphoenolpyruvate => 7-phospho-2-dehydro-3-deoxy-D-arabino-heptonic acid + phosphate  (cytoplasm)
   Genes: ARO4 or ARO3

3. 3-dehydroquinate synthase (r_0040)
   7-phospho-2-dehydro-3-deoxy-D-arabino-heptonic acid => 3-dehydroquinate + phosphate  (cytoplasm)
   Genes: ARO1

4. 3-dehydroquinate dehydratase (r_0039)
   3-dehydroquinate => 3-dehydroshikimate + H2O  (cytoplasm)
   Genes: ARO1

5. shikimate dehydrogenase (r_0996)
   3-dehydroshikimate + H+ + NADPH => NADP(+) + shikimate  (cytoplasm)
   Genes: ARO1

6. prephenate dehydrogenase (NADP) (r_0939)
   NADP(+) + prephenate => 3-(4-hydroxyphenyl)pyruvate + CO2 + NADPH  (cytoplasm)
   Genes: TYR1

7. tyrosine transaminase (r_2119)
   3-(4-hydroxyphenyl)pyruvate + L-alanine <=> L-tyrosine + pyruvate  (cytoplasm)
   Genes: ARO9

8. phenylalanine transaminase (r_2117)
   L-phenylalanine + pyruvate <=> keto-phenylpyruvate + L-alanine  (cytoplasm)
   Genes: ARO9
   Note: MetaNetX ID curated (PR #220) | KEGG ID curated (PR #220)

9. phenylalanine transaminase (r_0851)
   2-oxoglutarate + L-phenylalanine <=> keto-phenylpyruvate + L-glutamate  (cytoplasm)
   Genes: ARO8
   Note: MetaNetX ID curated (PR #220)

10. tryptophan transaminase (r_2118)
   keto-phenylpyruvate + L-tryptophan => indole-3-pyruvate + L-phenylalanine  (cytoplasm)
   Genes: ARO9

11. shikimate kinase (r_0997)
   ATP + shikimate => 3-phosphoshikimic acid + ADP + H+  (cytoplasm)
   Genes: ARO1

12. 3-phosphoshikimate 1-carboxyvinyltransferase (r_0065)
   3-phosphoshikimic acid + phosphoenolpyruvate => 5-O-(1-carboxyvinyl)-3-phosphoshikimic acid + phosphate  (cytoplasm)
   Genes: ARO1

13. chorismate synthase (r_0279)
   5-O-(1-carboxyvinyl)-3-phosphoshikimic acid => chorismate + phosphate  (cytoplasm)
   Genes: ARO2

14. anthranilate synthase (r_0203)
   chorismate + L-glutamine => anthranilate + H+ + L-glutamate + pyruvate  (cytoplasm)
   Genes: TRP2 and TRP3

15. anthranilate phosphoribosyltransferase (r_0202)
   anthranilate + PRPP => diphosphate + N-(5-phospho-beta-D-ribosyl)anthranilate  (cytoplasm)
   Genes: TRP4

16. phosphoribosylanthranilate isomerase (r_0913)
   N-(5-phospho-beta-D-ribosyl)anthranilate => 1-(2-carboxyphenylamino)-1-deoxy-D-ribulose 5-phosphate  (cytoplasm)
   Genes: TRP1

17. indole-3-glycerol-phosphate synthase (r_0566)
   1-(2-carboxyphenylamino)-1-deoxy-D-ribulose 5-phosphate + H+ => 1-C-(indol-3-yl)glycerol 3-phosphate + CO2 + H2O  (cytoplasm)
   Genes: TRP3

18. tryptophan synthase (indoleglycerol phosphate) (r_1055)
   1-C-(indol-3-yl)glycerol 3-phosphate + L-serine => glyceraldehyde 3-phosphate + H2O + L-tryptophan  (cytoplasm)
   Genes: TRP5

19. tryptophan transaminase (r_1056)
   2-oxoglutarate + L-tryptophan => indole-3-pyruvate + L-glutamate  (cytoplasm)
   Genes: ARO8

20. chorismate mutase (r_0278)
   chorismate => prephenate  (cytoplasm)
   Genes: ARO7

21. prephenate dehydratase (r_0938)
   H+ + prephenate => CO2 + H2O + keto-phenylpyruvate  (cytoplasm)
   Genes: PHA2
   Note: MetaNetX ID curated (PR #220)

Genes: ARO3, ARO4, ARO1, TRP4, TRP2, TRP3, ARO7, ARO2, ARO8, TRP1, PHA2, TYR1, TRP5, ARO9